Pathway: Metabolic pathways - Enterococcus faecalis Symbioflor 1 (part 1 of 5)
KEGG pathway efs01100
Organism: Enterococcus faecalis Symbioflor 1 (Prokaryotes > Bacteria > Bacilli > Enterococcus)
The steps and any description are KEGG's general ones. This genome's genes are matched to them by orthology.
Class: Pathway map

## Fatty acid biosynthesis, elongation (module M00083, complete in this genome)
(1) Acetyl-[acyl-carrier protein] + Malonyl-[acyl-carrier protein] <=> Acetoacetyl-[acp]. Acetyl-[acyl-carrier protein] + Malonyl-[acyl-carrier protein] <=> Acetoacetyl-[acp] + CO2 + Acyl-carrier protein (R04355, EC 2.3.1.179). Catalysed by 3-oxoacyl-[acyl-carrier-protein] synthase II: fabF-1 (EFS1_0223), fabF-2 (EFS1_2289).
(2) Acetoacetyl-[acp] <=> (3R)-3-Hydroxybutanoyl-[acyl-carrier protein]. (3R)-3-Hydroxybutanoyl-[acyl-carrier protein] + NADP+ <=> Acetoacetyl-[acp] + NADPH + H+ (R04533, EC 1.1.1.100). Catalysed by 3-oxoacyl-[acyl-carrier protein] reductase: EFS1_1423, fabG-1 (EFS1_1583), fabG-2 (EFS1_2290).
(3) (3R)-3-Hydroxybutanoyl-[acyl-carrier protein] <=> But-2-enoyl-[acyl-carrier protein]. (3R)-3-Hydroxybutanoyl-[acyl-carrier protein] <=> But-2-enoyl-[acyl-carrier protein] + H2O (R04428, EC 4.2.1.59). Catalysed by 3-hydroxyacyl-[acyl-carrier-protein] dehydratase: fabZ-2 (EFS1_0224), fabZ-1 (EFS1_2287).
(4) But-2-enoyl-[acyl-carrier protein] <=> Butyryl-[acp]. Butyryl-[acp] + NAD+ <=> But-2-enoyl-[acyl-carrier protein] + NADH + H+ (R04429, EC 1.3.1.9). Catalysed by enoyl-[acyl-carrier protein] reductase I: fabI (EFS1_0222); enoyl-[acyl-carrier protein] reductase II: fabK (EFS1_2292). Alternatively: Butyryl-[acp] + NADP+ <=> But-2-enoyl-[acyl-carrier protein] + NADPH + H+ (R04430, EC 1.3.1.10). Catalysed by enoyl-[acyl-carrier protein] reductase I: fabI.
(5) Butyryl-[acp] + Malonyl-[acyl-carrier protein] <=> 3-Oxohexanoyl-[acp]. Butyryl-[acp] + Malonyl-[acyl-carrier protein] <=> 3-Oxohexanoyl-[acp] + CO2 + Acyl-carrier protein (R04952, EC 2.3.1.179). Catalysed by 3-oxoacyl-[acyl-carrier-protein] synthase II: fabF-1, fabF-2.
(6) 3-Oxohexanoyl-[acp] <=> (3R)-3-Hydroxyhexanoyl-[acyl-carrier protein]. (3R)-3-Hydroxyhexanoyl-[acyl-carrier protein] + NADP+ <=> 3-Oxohexanoyl-[acp] + NADPH + H+ (R04953, EC 1.1.1.100). Catalysed by 3-oxoacyl-[acyl-carrier protein] reductase: EFS1_1423, fabG-1, fabG-2.
(7) (3R)-3-Hydroxyhexanoyl-[acyl-carrier protein] <=> trans-Hex-2-enoyl-[acp]. (3R)-3-Hydroxyhexanoyl-[acyl-carrier protein] <=> trans-Hex-2-enoyl-[acp] + H2O (R04954, EC 4.2.1.59). Catalysed by 3-hydroxyacyl-[acyl-carrier-protein] dehydratase: fabZ-2, fabZ-1.
(8) trans-Hex-2-enoyl-[acp] <=> Hexanoyl-[acp]. Hexanoyl-[acp] + NAD+ <=> trans-Hex-2-enoyl-[acp] + NADH + H+ (R04955, EC 1.3.1.9). Catalysed by enoyl-[acyl-carrier protein] reductase I: fabI; enoyl-[acyl-carrier protein] reductase II: fabK. Alternatively: Hexanoyl-[acp] + NADP+ <=> trans-Hex-2-enoyl-[acp] + NADPH + H+ (R04956, EC 1.3.1.10). Catalysed by enoyl-[acyl-carrier protein] reductase I: fabI.
(9) Hexanoyl-[acp] + Malonyl-[acyl-carrier protein] <=> 3-Oxooctanoyl-[acp]. Hexanoyl-[acp] + Malonyl-[acyl-carrier protein] <=> 3-Oxooctanoyl-[acp] + CO2 + Acyl-carrier protein (R04957, EC 2.3.1.179). Catalysed by 3-oxoacyl-[acyl-carrier-protein] synthase II: fabF-1, fabF-2.
(10) 3-Oxooctanoyl-[acp] <=> (3R)-3-Hydroxyoctanoyl-[acyl-carrier protein]. (3R)-3-Hydroxyoctanoyl-[acyl-carrier protein] + NADP+ <=> 3-Oxooctanoyl-[acp] + NADPH + H+ (R04536, EC 1.1.1.100). Catalysed by 3-oxoacyl-[acyl-carrier protein] reductase: EFS1_1423, fabG-1, fabG-2.
(11) (3R)-3-Hydroxyoctanoyl-[acyl-carrier protein] <=> trans-Oct-2-enoyl-[acp]. (3R)-3-Hydroxyoctanoyl-[acyl-carrier protein] <=> trans-Oct-2-enoyl-[acp] + H2O (R04537, EC 4.2.1.59). Catalysed by 3-hydroxyacyl-[acyl-carrier-protein] dehydratase: fabZ-2, fabZ-1.
(12) trans-Oct-2-enoyl-[acp] <=> Octanoyl-[acp]. Octanoyl-[acp] + NAD+ <=> trans-Oct-2-enoyl-[acp] + NADH + H+ (R04958, EC 1.3.1.9). Catalysed by enoyl-[acyl-carrier protein] reductase I: fabI; enoyl-[acyl-carrier protein] reductase II: fabK. Alternatively: Octanoyl-[acp] + NADP+ <=> trans-Oct-2-enoyl-[acp] + NADPH + H+ (R04959, EC 1.3.1.10). Catalysed by enoyl-[acyl-carrier protein] reductase I: fabI.
(13) Octanoyl-[acp] + Malonyl-[acyl-carrier protein] <=> 3-Oxodecanoyl-[acp]. Octanoyl-[acp] + Malonyl-[acyl-carrier protein] <=> 3-Oxodecanoyl-[acp] + CO2 + Acyl-carrier protein (R04960, EC 2.3.1.179). Catalysed by 3-oxoacyl-[acyl-carrier-protein] synthase II: fabF-1, fabF-2.
(14) 3-Oxodecanoyl-[acp] <=> (3R)-3-Hydroxydecanoyl-[acyl-carrier protein]. (3R)-3-Hydroxydecanoyl-[acyl-carrier protein] + NADP+ <=> 3-Oxodecanoyl-[acp] + NADPH (R04534, EC 1.1.1.100). Catalysed by 3-oxoacyl-[acyl-carrier protein] reductase: EFS1_1423, fabG-1, fabG-2.
(15) (3R)-3-Hydroxydecanoyl-[acyl-carrier protein] <=> trans-Dec-2-enoyl-[acp]. (3R)-3-Hydroxydecanoyl-[acyl-carrier protein] <=> trans-Dec-2-enoyl-[acp] + H2O (R04535, EC 4.2.1.59). Catalysed by 3-hydroxyacyl-[acyl-carrier-protein] dehydratase: fabZ-2, fabZ-1.
(16) trans-Dec-2-enoyl-[acp] <=> Decanoyl-[acp]. Decanoyl-[acp] + NAD+ <=> trans-Dec-2-enoyl-[acp] + NADH + H+ (R04961, EC 1.3.1.9). Catalysed by enoyl-[acyl-carrier protein] reductase I: fabI; enoyl-[acyl-carrier protein] reductase II: fabK. Alternatively: Decanoyl-[acp] + NADP+ <=> trans-Dec-2-enoyl-[acp] + NADPH + H+ (R04962, EC 1.3.1.10). Catalysed by enoyl-[acyl-carrier protein] reductase I: fabI.
(17) Decanoyl-[acp] + Malonyl-[acyl-carrier protein] <=> 3-Oxododecanoyl-[acp]. Decanoyl-[acp] + Malonyl-[acyl-carrier protein] <=> 3-Oxododecanoyl-[acp] + CO2 + Acyl-carrier protein (R04963, EC 2.3.1.179). Catalysed by 3-oxoacyl-[acyl-carrier-protein] synthase II: fabF-1, fabF-2.
(18) 3-Oxododecanoyl-[acp] <=> (3R)-3-Hydroxydodecanoyl-[acyl-carrier protein]. (3R)-3-Hydroxydodecanoyl-[acyl-carrier protein] + NADP+ <=> 3-Oxododecanoyl-[acp] + NADPH + H+ (R04964, EC 1.1.1.100). Catalysed by 3-oxoacyl-[acyl-carrier protein] reductase: EFS1_1423, fabG-1, fabG-2.
(19) (3R)-3-Hydroxydodecanoyl-[acyl-carrier protein] <=> trans-Dodec-2-enoyl-[acp]. (3R)-3-Hydroxydodecanoyl-[acyl-carrier protein] <=> trans-Dodec-2-enoyl-[acp] + H2O (R04965, EC 4.2.1.59). Catalysed by 3-hydroxyacyl-[acyl-carrier-protein] dehydratase: fabZ-2, fabZ-1.
(20) trans-Dodec-2-enoyl-[acp] <=> Dodecanoyl-[acyl-carrier protein]. Dodecanoyl-[acyl-carrier protein] + NAD+ <=> trans-Dodec-2-enoyl-[acp] + NADH + H+ (R04724, EC 1.3.1.9). Catalysed by enoyl-[acyl-carrier protein] reductase I: fabI; enoyl-[acyl-carrier protein] reductase II: fabK. Alternatively: Dodecanoyl-[acyl-carrier protein] + NADP+ <=> trans-Dodec-2-enoyl-[acp] + NADPH + H+ (R04725, EC 1.3.1.10). Catalysed by enoyl-[acyl-carrier protein] reductase I: fabI.
(21) Dodecanoyl-[acyl-carrier protein] + Malonyl-[acyl-carrier protein] <=> 3-Oxotetradecanoyl-[acp]. Dodecanoyl-[acyl-carrier protein] + Malonyl-[acyl-carrier protein] <=> 3-Oxotetradecanoyl-[acp] + CO2 + Acyl-carrier protein (R04726, EC 2.3.1.179). Catalysed by 3-oxoacyl-[acyl-carrier-protein] synthase II: fabF-1, fabF-2.
(22) 3-Oxotetradecanoyl-[acp] <=> (3R)-3-Hydroxytetradecanoyl-[acyl-carrier protein]. (3R)-3-Hydroxytetradecanoyl-[acyl-carrier protein] + NADP+ <=> 3-Oxotetradecanoyl-[acp] + NADPH + H+ (R04566, EC 1.1.1.100). Catalysed by 3-oxoacyl-[acyl-carrier protein] reductase: EFS1_1423, fabG-1, fabG-2.
(23) (3R)-3-Hydroxytetradecanoyl-[acyl-carrier protein] <=> trans-Tetradec-2-enoyl-[acp]. (3R)-3-Hydroxytetradecanoyl-[acyl-carrier protein] <=> trans-Tetradec-2-enoyl-[acp] + H2O (R04568, EC 4.2.1.59). Catalysed by 3-hydroxyacyl-[acyl-carrier-protein] dehydratase: fabZ-2, fabZ-1.
(24) trans-Tetradec-2-enoyl-[acp] <=> Tetradecanoyl-[acp]. Tetradecanoyl-[acp] + NAD+ <=> trans-Tetradec-2-enoyl-[acp] + NADH + H+ (R04966, EC 1.3.1.9). Catalysed by enoyl-[acyl-carrier protein] reductase I: fabI; enoyl-[acyl-carrier protein] reductase II: fabK. Alternatively: Tetradecanoyl-[acp] + NADP+ <=> trans-Tetradec-2-enoyl-[acp] + NADPH + H+ (R04967, EC 1.3.1.10). Catalysed by enoyl-[acyl-carrier protein] reductase I: fabI.
(25) Tetradecanoyl-[acp] + Malonyl-[acyl-carrier protein] <=> 3-Oxohexadecanoyl-[acp]. Tetradecanoyl-[acp] + Malonyl-[acyl-carrier protein] <=> 3-Oxohexadecanoyl-[acp] + CO2 + Acyl-carrier protein (R04968, EC 2.3.1.179). Catalysed by 3-oxoacyl-[acyl-carrier-protein] synthase II: fabF-1, fabF-2.
(26) 3-Oxohexadecanoyl-[acp] <=> (3R)-3-Hydroxypalmitoyl-[acyl-carrier protein]. (3R)-3-Hydroxypalmitoyl-[acyl-carrier protein] + NADP+ <=> 3-Oxohexadecanoyl-[acp] + NADPH + H+ (R04543, EC 1.1.1.100). Catalysed by 3-oxoacyl-[acyl-carrier protein] reductase: EFS1_1423, fabG-1, fabG-2.
(27) (3R)-3-Hydroxypalmitoyl-[acyl-carrier protein] <=> trans-Hexadec-2-enoyl-[acp]. (3R)-3-Hydroxypalmitoyl-[acyl-carrier protein] <=> trans-Hexadec-2-enoyl-[acp] + H2O (R04544, EC 4.2.1.59). Catalysed by 3-hydroxyacyl-[acyl-carrier-protein] dehydratase: fabZ-2, fabZ-1.
(28) trans-Hexadec-2-enoyl-[acp] <=> Hexadecanoyl-[acp]. Hexadecanoyl-[acp] + NAD+ <=> trans-Hexadec-2-enoyl-[acp] + NADH + H+ (R04969, EC 1.3.1.9). Catalysed by enoyl-[acyl-carrier protein] reductase I: fabI; enoyl-[acyl-carrier protein] reductase II: fabK. Alternatively: Hexadecanoyl-[acp] + NADP+ <=> trans-Hexadec-2-enoyl-[acp] + NADPH + H+ (R04970, EC 1.3.1.10). Catalysed by enoyl-[acyl-carrier protein] reductase I: fabI.

## Tetrahydrofolate biosynthesis, GTP => THF (module M00126, complete in this genome)
(1) GTP <=> Formamidopyrimidine nucleoside triphosphate. GTP + H2O <=> Formamidopyrimidine nucleoside triphosphate (R00428, EC 3.5.4.16). Catalysed by GTP cyclohydrolase IA: folE (EFS1_2672).
(2) Formamidopyrimidine nucleoside triphosphate <=> 2,5-Diaminopyrimidine nucleoside triphosphate. Formamidopyrimidine nucleoside triphosphate + H2O <=> 2,5-Diaminopyrimidine nucleoside triphosphate + Formate (R05046, EC 3.5.4.16). Catalysed by GTP cyclohydrolase IA: folE.
(3) 2,5-Diaminopyrimidine nucleoside triphosphate <=> 2,5-Diamino-6-(5'-triphosphoryl-3',4'-trihydroxy-2'-oxopentyl)-amino-4-oxopyrimidine (R05048, EC 3.5.4.16). Catalysed by GTP cyclohydrolase IA: folE.
(4) 2,5-Diamino-6-(5'-triphosphoryl-3',4'-trihydroxy-2'-oxopentyl)-amino-4-oxopyrimidine <=> 7,8-Dihydroneopterin 3'-triphosphate. 7,8-Dihydroneopterin 3'-triphosphate + H2O <=> 2,5-Diamino-6-(5'-triphosphoryl-3',4'-trihydroxy-2'-oxopentyl)-amino-4-oxopyrimidine (R04639, EC 3.5.4.16). Catalysed by GTP cyclohydrolase IA: folE.
(5) 7,8-Dihydroneopterin 3'-triphosphate <=> Dihydroneopterin phosphate. Reaction R04638. No gene is listed for this step.
(6) Dihydroneopterin phosphate <=> 7,8-Dihydroneopterin. Reaction R04621. No gene is listed for this step.
- Alternative to steps 5-6: 7,8-Dihydroneopterin 3'-triphosphate <=> 7,8-Dihydroneopterin. 7,8-Dihydroneopterin 3'-triphosphate + 3 H2O <=> 7,8-Dihydroneopterin + 3 Orthophosphate (R04620, EC 3.1.3.1). Catalysed by alkaline phosphatase: EFS1_2408.
(7) 7,8-Dihydroneopterin <=> 6-(Hydroxymethyl)-7,8-dihydropterin. 7,8-Dihydroneopterin <=> Glycolaldehyde + 6-(Hydroxymethyl)-7,8-dihydropterin (R03504, EC 4.1.2.25). Catalysed by 7,8-dihydroneopterin aldolase/epimerase/oxygenase: folB (EFS1_2674).
(8) 6-(Hydroxymethyl)-7,8-dihydropterin <=> 6-Hydroxymethyl-7,8-dihydropterin diphosphate. ATP + 6-(Hydroxymethyl)-7,8-dihydropterin <=> AMP + 6-Hydroxymethyl-7,8-dihydropterin diphosphate (R03503, EC 2.7.6.3). Catalysed by 2-amino-4-hydroxy-6-hydroxymethyldihydropteridine diphosphokinase: folK (EFS1_2673).
(9) From the product of step 7: 6-(Hydroxymethyl)-7,8-dihydropterin <=> Dihydropteroate. 6-(Hydroxymethyl)-7,8-dihydropterin + 4-Aminobenzoate <=> Dihydropteroate + H2O (R03066, EC 2.5.1.15). Catalysed by dihydropteroate synthase: folP (EFS1_2670).
(10) From the product of step 8: 6-Hydroxymethyl-7,8-dihydropterin diphosphate <=> Dihydropteroate. 6-Hydroxymethyl-7,8-dihydropterin diphosphate + 4-Aminobenzoate <=> Diphosphate + Dihydropteroate (R03067, EC 2.5.1.15). Catalysed by dihydropteroate synthase: folP.
(11) Dihydropteroate <=> Dihydrofolate. ATP + Dihydropteroate + L-Glutamate <=> ADP + Orthophosphate + Dihydrofolate (R02237, EC 6.3.2.12, 6.3.2.17). Catalysed by dihydrofolate synthase / folylpolyglutamate synthase: folC (EFS1_2384).
(12) Dihydrofolate <=> Tetrahydrofolate. Tetrahydrofolate + NAD+ <=> Dihydrofolate + NADH + H+ (R00936, EC 1.5.1.3). Catalysed by dihydrofolate reductase: dfrA (EFS1_1333). Alternatively: Tetrahydrofolate + NADP+ <=> Dihydrofolate + NADPH + H+ (R00939, EC 1.5.1.3). Catalysed by dihydrofolate reductase: dfrA.

## De novo purine biosynthesis, PRPP + glutamine => IMP (module M00048, complete in this genome)
(1) 5-Phospho-alpha-D-ribose 1-diphosphate + L-Glutamine <=> 5-Phosphoribosylamine. 5-Phosphoribosylamine + Diphosphate + L-Glutamate <=> L-Glutamine + 5-Phospho-alpha-D-ribose 1-diphosphate + H2O (R01072, EC 2.4.2.14). Catalysed by amidophosphoribosyltransferase: purF (EFS1_1591).
(2) 5-Phosphoribosylamine <=> 5'-Phosphoribosylglycinamide. ATP + 5-Phosphoribosylamine + Glycine <=> ADP + Orthophosphate + 5'-Phosphoribosylglycinamide (R04144, EC 6.3.4.13). Catalysed by phosphoribosylamine---glycine ligase: purD (EFS1_1587).
(3) 5'-Phosphoribosylglycinamide <=> 5'-Phosphoribosyl-N-formylglycinamide. 10-Formyltetrahydrofolate + 5'-Phosphoribosylglycinamide <=> Tetrahydrofolate + 5'-Phosphoribosyl-N-formylglycinamide (R04325, EC 2.1.2.2). Catalysed by phosphoribosylglycinamide formyltransferase 1: purN (EFS1_1589).
(4) 5'-Phosphoribosyl-N-formylglycinamide <=> 2-(Formamido)-N1-(5'-phosphoribosyl)acetamidine. ATP + 5'-Phosphoribosyl-N-formylglycinamide + L-Glutamine + H2O <=> ADP + Orthophosphate + 2-(Formamido)-N1-(5'-phosphoribosyl)acetamidine + L-Glutamate (R04463, EC 6.3.5.3). Catalysed by phosphoribosylformylglycinamidine synthase subunit PurS: purS (EFS1_1594); phosphoribosylformylglycinamidine synthase subunit PurQ / glutaminase: purQ (EFS1_1593); phosphoribosylformylglycinamidine synthase subunit PurL: purL (EFS1_1592).
(5) 2-(Formamido)-N1-(5'-phosphoribosyl)acetamidine <=> Aminoimidazole ribotide. ATP + 2-(Formamido)-N1-(5'-phosphoribosyl)acetamidine <=> ADP + Orthophosphate + Aminoimidazole ribotide (R04208, EC 6.3.3.1). Catalysed by phosphoribosylformylglycinamidine cyclo-ligase: purM (EFS1_1590).
(6) Aminoimidazole ribotide <=> 5-Carboxyamino-1-(5-phospho-D-ribosyl)imidazole. ATP + Aminoimidazole ribotide + HCO3- <=> ADP + Orthophosphate + 5-Carboxyamino-1-(5-phospho-D-ribosyl)imidazole (R07404, EC 6.3.4.18). Catalysed by 5-(carboxyamino)imidazole ribonucleotide synthase: purK-1 (EFS1_1596), purK-2 (EFS1_1895).
(7) 5-Carboxyamino-1-(5-phospho-D-ribosyl)imidazole <=> 1-(5-Phospho-D-ribosyl)-5-amino-4-imidazolecarboxylate (R07405, EC 5.4.99.18). Catalysed by 5-(carboxyamino)imidazole ribonucleotide mutase: purE (EFS1_1597).
(8) 1-(5-Phospho-D-ribosyl)-5-amino-4-imidazolecarboxylate <=> 1-(5'-Phosphoribosyl)-5-amino-4-(N-succinocarboxamide)-imidazole. ATP + 1-(5-Phospho-D-ribosyl)-5-amino-4-imidazolecarboxylate + L-Aspartate <=> ADP + Orthophosphate + 1-(5'-Phosphoribosyl)-5-amino-4-(N-succinocarboxamide)-imidazole (R04591, EC 6.3.2.6). Catalysed by phosphoribosylaminoimidazole-succinocarboxamide synthase: purC (EFS1_1595).
(9) 1-(5'-Phosphoribosyl)-5-amino-4-(N-succinocarboxamide)-imidazole <=> 1-(5'-Phosphoribosyl)-5-amino-4-imidazolecarboxamide. 1-(5'-Phosphoribosyl)-5-amino-4-(N-succinocarboxamide)-imidazole <=> Fumarate + 1-(5'-Phosphoribosyl)-5-amino-4-imidazolecarboxamide (R04559, EC 4.3.2.2). Catalysed by adenylosuccinate lyase: purB (EFS1_1894).
(10) 1-(5'-Phosphoribosyl)-5-amino-4-imidazolecarboxamide <=> 1-(5'-Phosphoribosyl)-5-formamido-4-imidazolecarboxamide. 10-Formyltetrahydrofolate + 1-(5'-Phosphoribosyl)-5-amino-4-imidazolecarboxamide <=> Tetrahydrofolate + 1-(5'-Phosphoribosyl)-5-formamido-4-imidazolecarboxamide (R04560, EC 2.1.2.3). Catalysed by phosphoribosylaminoimidazolecarboxamide formyltransferase / IMP cyclohydrolase: purH (EFS1_1588).
(11) 1-(5'-Phosphoribosyl)-5-formamido-4-imidazolecarboxamide <=> IMP. IMP + H2O <=> 1-(5'-Phosphoribosyl)-5-formamido-4-imidazolecarboxamide (R01127, EC 3.5.4.10). Catalysed by phosphoribosylaminoimidazolecarboxamide formyltransferase / IMP cyclohydrolase: purH.

## Glycolysis (Embden-Meyerhof pathway), glucose => pyruvate (module M00001, complete in this genome)
(1) alpha-D-Glucose <=> alpha-D-Glucose 6-phosphate. ATP + alpha-D-Glucose <=> ADP + alpha-D-Glucose 6-phosphate (R01786, EC 2.7.1.2). Catalysed by glucokinase: glcK (EFS1_2251).
(2) alpha-D-Glucose 6-phosphate <=> D-Fructose 6-phosphate (R13199, EC 5.3.1.9). Catalysed by glucose-6-phosphate isomerase: pgi (EFS1_1241).
(3) D-Fructose 6-phosphate <=> D-Fructose 1,6-bisphosphate. ATP + D-Fructose 6-phosphate <=> ADP + D-Fructose 1,6-bisphosphate (R00756, EC 2.7.1.11). Catalysed by 6-phosphofructokinase 1: pfkA (EFS1_0873).
(4) D-Fructose 1,6-bisphosphate <=> Glycerone phosphate + D-Glyceraldehyde 3-phosphate (R01068, EC 4.1.2.13). Catalysed by fructose-bisphosphate aldolase, class II: fba (EFS1_0995).
(5) Glycerone phosphate <=> D-Glyceraldehyde 3-phosphate. D-Glyceraldehyde 3-phosphate <=> Glycerone phosphate (R01015, EC 5.3.1.1). Catalysed by triosephosphate isomerase (TIM): tpi (EFS1_1685).
(6) D-Glyceraldehyde 3-phosphate <=> 3-Phospho-D-glyceroyl phosphate. D-Glyceraldehyde 3-phosphate + Orthophosphate + NAD+ <=> 3-Phospho-D-glyceroyl phosphate + NADH + H+ (R01061, EC 1.2.1.12). Catalysed by glyceraldehyde 3-phosphate dehydrogenase (phosphorylating): EFS1_1283, gap (EFS1_1687).
(7) 3-Phospho-D-glyceroyl phosphate <=> 3-Phospho-D-glycerate. ATP + 3-Phospho-D-glycerate <=> ADP + 3-Phospho-D-glyceroyl phosphate (R01512, EC 2.7.2.3). Catalysed by phosphoglycerate kinase: pgk (EFS1_1686).
(8) 3-Phospho-D-glycerate <=> 2-Phospho-D-glycerate. 2-Phospho-D-glycerate <=> 3-Phospho-D-glycerate (R01518, EC 5.4.2.11). Catalysed by 2,3-bisphosphoglycerate-dependent phosphoglycerate mutase: gpm (EFS1_0138), EFS1_0468.
(9) 2-Phospho-D-glycerate <=> Phosphoenolpyruvate. 2-Phospho-D-glycerate <=> Phosphoenolpyruvate + H2O (R00658, EC 4.2.1.11). Catalysed by enolase 1/2/3: eno (EFS1_1684).
(10) Phosphoenolpyruvate <=> Pyruvate. ATP + Pyruvate <=> ADP + Phosphoenolpyruvate (R00200, EC 2.7.1.40). Catalysed by pyruvate kinase: pykA (EFS1_0874).

## Lysine biosynthesis, acetyl-DAP pathway, aspartate => lysine (module M00525, complete in this genome)
(1) L-Aspartate <=> 4-Phospho-L-aspartate. ATP + L-Aspartate <=> ADP + 4-Phospho-L-aspartate (R00480, EC 2.7.2.4). Catalysed by aspartate kinase: EFS1_0253.
(2) 4-Phospho-L-aspartate <=> L-Aspartate 4-semialdehyde. L-Aspartate 4-semialdehyde + Orthophosphate + NADP+ <=> 4-Phospho-L-aspartate + NADPH + H+ (R02291, EC 1.2.1.11). Catalysed by aspartate-semialdehyde dehydrogenase: asd (EFS1_1008).
(3) L-Aspartate 4-semialdehyde <=> (2S,4S)-4-Hydroxy-2,3,4,5-tetrahydrodipicolinate. L-Aspartate 4-semialdehyde + Pyruvate <=> (2S,4S)-4-Hydroxy-2,3,4,5-tetrahydrodipicolinate + H2O (R10147, EC 4.3.3.7). Catalysed by 4-hydroxy-tetrahydrodipicolinate synthase: dapA (EFS1_1009).
(4) (2S,4S)-4-Hydroxy-2,3,4,5-tetrahydrodipicolinate <=> 2,3,4,5-Tetrahydrodipicolinate. 2,3,4,5-Tetrahydrodipicolinate + NAD+ + H2O <=> (2S,4S)-4-Hydroxy-2,3,4,5-tetrahydrodipicolinate + NADH + H+ (R04198, EC 1.17.1.8). Catalysed by 4-hydroxy-tetrahydrodipicolinate reductase: dapB (EFS1_1313). Alternatively: 2,3,4,5-Tetrahydrodipicolinate + NADP+ + H2O <=> (2S,4S)-4-Hydroxy-2,3,4,5-tetrahydrodipicolinate + NADPH + H+ (R04199, EC 1.17.1.8). Catalysed by 4-hydroxy-tetrahydrodipicolinate reductase: dapB.
(5) 2,3,4,5-Tetrahydrodipicolinate <=> N-Acetyl-L-2-amino-6-oxopimelate. 2,3,4,5-Tetrahydrodipicolinate + Acetyl-CoA + H2O <=> N-Acetyl-L-2-amino-6-oxopimelate + CoA (R04364, EC 2.3.1.89). Catalysed by tetrahydrodipicolinate N-acetyltransferase: dapD (EFS1_0961).
(6) N-Acetyl-L-2-amino-6-oxopimelate <=> N6-Acetyl-LL-2,6-diaminoheptanedioate. N6-Acetyl-LL-2,6-diaminoheptanedioate + 2-Oxoglutarate <=> N-Acetyl-L-2-amino-6-oxopimelate + L-Glutamate (R04467, EC 2.6.1.-). Catalysed by aminotransferase: EFS1_1461.
(7) N6-Acetyl-LL-2,6-diaminoheptanedioate <=> LL-2,6-Diaminoheptanedioate. N6-Acetyl-LL-2,6-diaminoheptanedioate + H2O <=> Acetate + LL-2,6-Diaminoheptanedioate (R02733, EC 3.5.1.47). Catalysed by N-acetyldiaminopimelate deacetylase: EFS1_0962.
(8) LL-2,6-Diaminoheptanedioate <=> meso-2,6-Diaminoheptanedioate (R02735, EC 5.1.1.7). Catalysed by diaminopimelate epimerase: dapF (EFS1_0344).
(9) meso-2,6-Diaminoheptanedioate <=> L-Lysine. meso-2,6-Diaminoheptanedioate <=> L-Lysine + CO2 (R00451, EC 4.1.1.20). Catalysed by diaminopimelate decarboxylase: EFS1_1258.

## Deoxyribonucleotide biosynthesis, ADP/GDP/CDP/UDP => dATP/dGTP/dCTP/dUTP (module M00053, complete in this genome)
(1) ADP <=> dADP. dADP + Thioredoxin disulfide + H2O <=> Thioredoxin + ADP (R02017, EC 1.17.4.1). Catalysed by ribonucleoside-diphosphate reductase alpha chain: nrdE (EFS1_0351); ribonucleoside-diphosphate reductase beta chain: nrdF (EFS1_0350).
(2) dADP <=> dATP. ATP + dADP <=> ADP + dATP (R01137, EC 2.7.4.6). Catalysed by nucleoside-diphosphate kinase: EFS1_0864.
(3) New starting compound: GDP <=> dGDP. dGDP + Thioredoxin disulfide + H2O <=> GDP + Thioredoxin (R02019, EC 1.17.4.1). Catalysed by ribonucleoside-diphosphate reductase alpha chain: nrdE; ribonucleoside-diphosphate reductase beta chain: nrdF.
(4) dGDP <=> dGTP. ATP + dGDP <=> ADP + dGTP (R01857, EC 2.7.4.6). Catalysed by nucleoside-diphosphate kinase: EFS1_0864.
(5) New starting compound: CDP <=> dCDP. dCDP + Thioredoxin disulfide + H2O <=> Thioredoxin + CDP (R02024, EC 1.17.4.1). Catalysed by ribonucleoside-diphosphate reductase alpha chain: nrdE; ribonucleoside-diphosphate reductase beta chain: nrdF.
(6) dCDP <=> dCTP. ATP + dCDP <=> ADP + dCTP (R02326, EC 2.7.4.6). Catalysed by nucleoside-diphosphate kinase: EFS1_0864.
(7) New starting compound: UDP <=> dUDP. dUDP + Thioredoxin disulfide + H2O <=> Thioredoxin + UDP (R02018, EC 1.17.4.1). Catalysed by ribonucleoside-diphosphate reductase alpha chain: nrdE; ribonucleoside-diphosphate reductase beta chain: nrdF.
(8) dUDP <=> dUTP. ATP + dUDP <=> ADP + dUTP (R02331, EC 2.7.4.6). Catalysed by nucleoside-diphosphate kinase: EFS1_0864.

## UDP-MurNAc biosynthesis, Fru-6P => UDP-MurNAc (module M00995, complete in this genome)
(1) D-Fructose 6-phosphate <=> D-Glucosamine 6-phosphate. L-Glutamine + D-Fructose 6-phosphate <=> L-Glutamate + D-Glucosamine 6-phosphate (R00768, EC 2.6.1.16). Catalysed by glutamine---fructose-6-phosphate transaminase (isomerizing): glmS (EFS1_1751).
(2) D-Glucosamine 6-phosphate <=> alpha-D-Glucosamine 1-phosphate. alpha-D-Glucosamine 1-phosphate <=> D-Glucosamine 6-phosphate (R02060, EC 5.4.2.10). Catalysed by phosphoglucosamine mutase: EFS1_1755.
(3) alpha-D-Glucosamine 1-phosphate <=> N-Acetyl-alpha-D-glucosamine 1-phosphate. Acetyl-CoA + alpha-D-Glucosamine 1-phosphate <=> CoA + N-Acetyl-alpha-D-glucosamine 1-phosphate (R05332, EC 2.3.1.157). Catalysed by bifunctional UDP-N-acetylglucosamine pyrophosphorylase / glucosamine-1-phosphate N-acetyltransferase: gcaD (EFS1_0057).
(4) N-Acetyl-alpha-D-glucosamine 1-phosphate <=> UDP-N-acetyl-alpha-D-glucosamine. UTP + N-Acetyl-alpha-D-glucosamine 1-phosphate <=> Diphosphate + UDP-N-acetyl-alpha-D-glucosamine (R00416, EC 2.7.7.23). Catalysed by bifunctional UDP-N-acetylglucosamine pyrophosphorylase / glucosamine-1-phosphate N-acetyltransferase: gcaD.
(5) UDP-N-acetyl-alpha-D-glucosamine <=> UDP-N-acetyl-3-(1-carboxyvinyl)-D-glucosamine. Phosphoenolpyruvate + UDP-N-acetyl-alpha-D-glucosamine <=> UDP-N-acetyl-3-(1-carboxyvinyl)-D-glucosamine + Orthophosphate (R00660, EC 2.5.1.7). Catalysed by UDP-N-acetylglucosamine 1-carboxyvinyltransferase: EFS1_0997, murA (EFS1_2080).
(6) UDP-N-acetyl-3-(1-carboxyvinyl)-D-glucosamine <=> UDP-N-acetylmuramate. UDP-N-acetylmuramate + NAD+ <=> UDP-N-acetyl-3-(1-carboxyvinyl)-D-glucosamine + NADH + H+ (R03191, EC 1.3.1.98). Catalysed by UDP-N-acetylmuramate dehydrogenase: murB (EFS1_2198). Alternatively: UDP-N-acetylmuramate + NADP+ <=> UDP-N-acetyl-3-(1-carboxyvinyl)-D-glucosamine + NADPH + H+ (R03192, EC 1.3.1.98). Catalysed by UDP-N-acetylmuramate dehydrogenase: murB.

## Threonine biosynthesis, aspartate => homoserine => threonine (module M00018, complete in this genome)
(1) L-Aspartate <=> 4-Phospho-L-aspartate. Reaction R00480 (EFS1_0253), as in step 1 of module M00525.
(2) 4-Phospho-L-aspartate <=> L-Aspartate 4-semialdehyde. Reaction R02291 (asd), as in step 2 of module M00525.
(3) L-Aspartate 4-semialdehyde <=> L-Homoserine. L-Homoserine + NAD+ <=> L-Aspartate 4-semialdehyde + NADH + H+ (R01773, EC 1.1.1.3). Catalysed by homoserine dehydrogenase: hom (EFS1_1947). Alternatively: L-Homoserine + NADP+ <=> L-Aspartate 4-semialdehyde + NADPH + H+ (R01775, EC 1.1.1.3). Catalysed by homoserine dehydrogenase: hom.
(4) L-Homoserine <=> O-Phospho-L-homoserine. ATP + L-Homoserine <=> ADP + O-Phospho-L-homoserine (R01771, EC 2.7.1.39). Catalysed by homoserine kinase: thrB (EFS1_1945).
(5) O-Phospho-L-homoserine <=> L-Threonine. O-Phospho-L-homoserine + H2O <=> L-Threonine + Orthophosphate (R01466, EC 4.2.3.1). Catalysed by threonine synthase: thrC (EFS1_1946).

## Pyrimidine deoxyribonucleotide biosynthesis, UDP => dTTP (module M00938, complete in this genome)
(1) UDP <=> dUDP. Reaction R02018 (nrdE, nrdF), as in step 7 of module M00053.
(2) dUDP <=> dUTP. Reaction R02331 (EFS1_0864), as in step 8 of module M00053.
(3) dUTP <=> dUMP. dUTP + H2O <=> dUMP + Diphosphate (R02100, EC 3.6.1.23). Catalysed by dUTP diphosphatase: dut (EFS1_0040).
(4) dUMP <=> dTMP. dUMP + 5,10-Methylenetetrahydrofolate <=> Dihydrofolate + dTMP (R02101, EC 2.1.1.45). Catalysed by thymidylate synthase: thyA (EFS1_1332).
(5) dTMP <=> dTDP. ATP + dTMP <=> ADP + dTDP (R02094, EC 2.7.4.9). Catalysed by dTMP kinase: tmk (EFS1_2228).
(6) dTDP <=> dTTP. ATP + dTDP <=> ADP + dTTP (R02093, EC 2.7.4.6). Catalysed by nucleoside-diphosphate kinase: EFS1_0864.

## Guanine ribonucleotide biosynthesis, IMP => GDP,GTP (module M00050, complete in this genome)
(1) IMP <=> Xanthosine 5'-phosphate. IMP + NAD+ + H2O <=> Xanthosine 5'-phosphate + NADH + H+ (R01130, EC 1.1.1.205). Catalysed by IMP dehydrogenase: guaB (EFS1_2694).
(2) Xanthosine 5'-phosphate <=> GMP. ATP + Xanthosine 5'-phosphate + Ammonia <=> AMP + Diphosphate + GMP (R01230, EC 6.3.5.2). Catalysed by GMP synthase (glutamine-hydrolysing): EFS1_0115. Alternatively: ATP + Xanthosine 5'-phosphate + L-Glutamine + H2O <=> AMP + Diphosphate + GMP + L-Glutamate (R01231, EC 6.3.5.2). Catalysed by GMP synthase (glutamine-hydrolysing): EFS1_0115.
(3) GMP <=> GDP. ATP + GMP <=> ADP + GDP (R00332, EC 2.7.4.8). Catalysed by guanylate kinase: gmk-1 (EFS1_2072), gmk-2 (EFS1_2556).
(4) GDP <=> GTP. ATP + GDP <=> ADP + GTP (R00330, EC 2.7.4.6). Catalysed by nucleoside-diphosphate kinase: EFS1_0864.

## Pyrimidine ribonucleotide biosynthesis, UMP => UDP/UTP,CDP/CTP (module M00052, complete in this genome)
(1) UMP <=> UDP. ATP + UMP <=> ADP + UDP (R00158, EC 2.7.4.22). Catalysed by uridylate kinase: pyrH (EFS1_1925).
(2) UDP <=> UTP. ATP + UDP <=> ADP + UTP (R00156, EC 2.7.4.6). Catalysed by nucleoside-diphosphate kinase: EFS1_0864.
(3) UTP <=> CTP. ATP + UTP + Ammonia <=> ADP + Orthophosphate + CTP (R00571, EC 6.3.4.2). Catalysed by CTP synthase: pyrG (EFS1_0974). Alternatively: ATP + UTP + L-Glutamine + H2O <=> ADP + Orthophosphate + CTP + L-Glutamate (R00573, EC 6.3.4.2). Catalysed by CTP synthase: pyrG.
(4) CTP <=> CDP. ATP + CDP <=> ADP + CTP (R00570, EC 2.7.4.6). Catalysed by nucleoside-diphosphate kinase: EFS1_0864.

## Pentose phosphate pathway, oxidative phase, glucose-6P => ribulose-5P (module M00006, complete in this genome)
(1) beta-D-Glucose 6-phosphate <=> D-Glucono-1,5-lactone 6-phosphate. beta-D-Glucose 6-phosphate + NADP+ <=> D-Glucono-1,5-lactone 6-phosphate + NADPH + H+ (R02736, EC 1.1.1.363, 1.1.1.49). Catalysed by glucose-6-phosphate 1-dehydrogenase: zwf (EFS1_0831). Alternatively: beta-D-Glucose 6-phosphate + NAD+ <=> D-Glucono-1,5-lactone 6-phosphate + NADH + H+ (R10907, EC 1.1.1.363). Catalysed by glucose-6-phosphate 1-dehydrogenase: zwf.
(2) D-Glucono-1,5-lactone 6-phosphate <=> 6-Phospho-D-gluconate. D-Glucono-1,5-lactone 6-phosphate + H2O <=> 6-Phospho-D-gluconate (R02035, EC 3.1.1.31). Catalysed by 6-phosphogluconolactonase: EFS1_1645.
(3) 6-Phospho-D-gluconate <=> D-Ribulose 5-phosphate. 6-Phospho-D-gluconate + NADP+ <=> D-Ribulose 5-phosphate + CO2 + NADPH + H+ (R01528, EC 1.1.1.44). Catalysed by 6-phosphogluconate dehydrogenase: gnd-1 (EFS1_0877), gnd-2 (EFS1_2570). Alternatively: 6-Phospho-D-gluconate + NAD+ <=> D-Ribulose 5-phosphate + CO2 + NADH + H+ (R10221, EC 1.1.1.343). Catalysed by 6-phosphogluconate dehydrogenase: gnd-1, gnd-2.

## Ascorbate degradation, ascorbate => D-xylulose-5P (module M00550, complete in this genome)
(1) Ascorbate <=> L-Ascorbate 6-phosphate. Protein N(pi)-phospho-L-histidine + Ascorbate <=> Protein histidine + L-Ascorbate 6-phosphate (R07671, EC 2.7.1.194). Catalysed by ascorbate PTS system EIIA or EIIAB component: EFS1_0464, EFS1_0954; ascorbate PTS system EIIB component: EFS1_0465, EFS1_0956, EFS1_2401; ascorbate PTS system EIIC component: EFS1_0955, EFS1_2400.
(2) L-Ascorbate 6-phosphate <=> 3-Dehydro-L-gulonate 6-phosphate. L-Ascorbate 6-phosphate + H2O <=> 3-Dehydro-L-gulonate 6-phosphate (R07677, EC 3.1.1.-). Catalysed by L-ascorbate 6-phosphate lactonase: EFS1_0953.
(3) 3-Dehydro-L-gulonate 6-phosphate <=> L-Xylulose 5-phosphate. 3-Dehydro-L-gulonate 6-phosphate + H+ <=> L-Xylulose 5-phosphate + CO2 (R07125, EC 4.1.1.85). Catalysed by 3-dehydro-L-gulonate-6-phosphate decarboxylase: EFS1_0957.
(4) L-Xylulose 5-phosphate <=> L-Ribulose 5-phosphate. L-Ribulose 5-phosphate <=> L-Xylulose 5-phosphate (R03244, EC 5.1.3.22). Catalysed by L-ribulose-5-phosphate 3-epimerase: EFS1_0958.
(5) L-Ribulose 5-phosphate <=> D-Xylulose 5-phosphate (R05850, EC 5.1.3.4). Catalysed by L-ribulose-5-phosphate 4-epimerase: araD (EFS1_0959).

## Adenine ribonucleotide biosynthesis, IMP => ADP,ATP (module M00049, complete in this genome)
(1) IMP <=> N6-(1,2-Dicarboxyethyl)-AMP. GTP + IMP + L-Aspartate <=> GDP + Orthophosphate + N6-(1,2-Dicarboxyethyl)-AMP (R01135, EC 6.3.4.4). Catalysed by adenylosuccinate synthase: purA (EFS1_0013).
(2) N6-(1,2-Dicarboxyethyl)-AMP <=> AMP. N6-(1,2-Dicarboxyethyl)-AMP <=> Fumarate + AMP (R01083, EC 4.3.2.2). Catalysed by adenylosuccinate lyase: purB.
(3) AMP <=> ADP. ATP + AMP <=> 2 ADP (R00127, EC 2.7.4.3). Catalysed by adenylate kinase: adk (EFS1_0170).
(4) ADP <=> ATP. ATP + NDP <=> ADP + Nucleoside triphosphate (R00331, EC 2.7.4.6). Catalysed by nucleoside-diphosphate kinase: EFS1_0864.

## C1-unit interconversion, prokaryotes (module M00140, complete in this genome)
(1) Tetrahydrofolate <=> 5,10-Methylenetetrahydrofolate. 5,10-Methylenetetrahydrofolate + Glycine + H2O <=> Tetrahydrofolate + L-Serine (R00945, EC 2.1.2.1). Catalysed by glycine hydroxymethyltransferase: glyA (EFS1_2030).
